KBase model GCF_000018025.1: Reactions with no subsystem (part 2 of 2)
Organism: Shewanella sediminis HAW-EB3
208 reactions and 189 genes.

103. 4-methyl-3-oxo-hexanoyl-ACP:NADP+ oxidoreductase (rxn05360_c0), EC 1.1.1.0
   NADPH + H+ + 4-methyl-3-oxo-hexanoyl-ACP ⇌ NADP + 4-methyl-3-hydroxy-hexanoyl-ACP  (cytosol)
   Genes: SSED_RS18505 and SSED_RS13770

104. 4-methyl-3-hydroxy-hexanoyl-ACP hydro-lyase (rxn05361_c0), EC 4.2.1.0
   4-methyl-3-hydroxy-hexanoyl-ACP → H2O + 4-methyl-trans-hex-2-enoyl-ACP  (cytosol)

105. 4-methyl-trans-hex-2-enoyl-ACP:NADP+ oxidoreductase (A-specific) (rxn05362_c0), EC 1.3.1.0
   NADPH + H+ + 4-methyl-trans-hex-2-enoyl-ACP → NADP + 4-methyl-hexanoyl-ACP  (cytosol)

106. 4-methyl-hexanoyl-ACP:malonyl-[acyl-carrier-protein] C-acyltransferase (decarboxylating) (rxn05363_c0), EC 2.3.1.0
   Malonyl-acyl-carrierprotein- + 4-methyl-hexanoyl-ACP → CO2 + ACP + 6-methyl-3-oxo-octanoyl-ACP  (cytosol)
   Genes: SSED_RS13760 and SSED_RS09080 and SSED_RS13780

107. 6-methyl-3-oxo-octanoyl-ACP:NADP+ oxidoreductase (rxn05364_c0), EC 1.1.1.0
   NADPH + H+ + 6-methyl-3-oxo-octanoyl-ACP ⇌ NADP + 6-methyl-3-hydroxy-octanoyl-ACP  (cytosol)
   Genes: SSED_RS18505 and SSED_RS13770

108. 6-methyl-3-hydroxy-octanoyl-ACP hydro-lyase (rxn05365_c0), EC 4.2.1.0
   6-methyl-3-hydroxy-octanoyl-ACP → H2O + 6-methyl-trans-oct-2-enoyl-ACP  (cytosol)

109. 6-methyl-trans-oct-2-enoyl-ACP:NAD+ oxidoreductase (A-specific) (rxn05434_c0), EC 1.3.1.0
   NADH + H+ + 6-methyl-trans-oct-2-enoyl-ACP → NAD + 6-methyl-octanoyl-ACP  (cytosol)

110. 6-methyl-octanoyl-ACP:malonyl-[acyl-carrier-protein] C-acyltransferase (decarboxylating) (rxn05367_c0), EC 2.3.1.0
   Malonyl-acyl-carrierprotein- + 6-methyl-octanoyl-ACP → CO2 + ACP + 8-methyl-3-oxo-decanoyl-ACP  (cytosol)
   Genes: SSED_RS13760 and SSED_RS09080 and SSED_RS13780

111. 8-methyl-3-oxo-decanoyl-ACP:NADP+ oxidoreductase (rxn05368_c0), EC 1.1.1.0
   NADPH + H+ + 8-methyl-3-oxo-decanoyl-ACP ⇌ NADP + 8-methyl-3-hydroxy-decanoyl-ACP  (cytosol)
   Genes: SSED_RS18505 and SSED_RS13770

112. 8-methyl-3-hydroxy-decanoyl-ACP hydro-lyase (rxn05369_c0), EC 4.2.1.0
   8-methyl-3-hydroxy-decanoyl-ACP → H2O + 8-methyl-trans-dec-2-enoyl-ACP  (cytosol)

113. 8-methyl-trans-dec-2-enoyl-ACP:NAD+ oxidoreductase (A-specific) (rxn05435_c0), EC 1.3.1.0
   NADH + H+ + 8-methyl-trans-dec-2-enoyl-ACP → NAD + 8-methyl-decanoyl-ACP  (cytosol)

114. 8-methyl-decanoyl-ACP:malonyl-[acyl-carrier-protein] C-acyltransferase (decarboxylating) (rxn05371_c0), EC 2.3.1.0
   Malonyl-acyl-carrierprotein- + 8-methyl-decanoyl-ACP → CO2 + ACP + 10-methyl-3-oxo-dodecanoyl-ACP  (cytosol)
   Genes: SSED_RS13760 and SSED_RS09080 and SSED_RS13780

115. 10-methyl-3-oxo-dodecanoyl-ACP:NADP+ oxidoreductase (rxn05372_c0), EC 1.1.1.0
   NADPH + H+ + 10-methyl-3-oxo-dodecanoyl-ACP ⇌ NADP + 10-methyl-3-hydroxy-dodecanoyl-ACP  (cytosol)
   Genes: SSED_RS18505 and SSED_RS13770

116. 10-methyl-3-hydroxy-dodecanoyl-ACP hydro-lyase (rxn05373_c0), EC 4.2.1.0
   10-methyl-3-hydroxy-dodecanoyl-ACP → H2O + 10-methyl-trans-dodec-2-enoyl-ACP  (cytosol)

117. 10-methyl-trans-dodec-2-enoyl-ACP:NADP+ oxidoreductase (A-specific) (rxn05374_c0), EC 1.3.1.0
   NADPH + H+ + 10-methyl-trans-dodec-2-enoyl-ACP → NADP + 10-methyl-dodecanoyl-ACP  (cytosol)

118. 10-methyl-dodecanoyl-ACP:malonyl-[acyl-carrier-protein] C-acyltransferase (decarboxylating) (rxn05375_c0), EC 2.3.1.0
   Malonyl-acyl-carrierprotein- + 10-methyl-dodecanoyl-ACP → CO2 + ACP + 12-methyl-3-oxo-tetra-decanoyl-ACP  (cytosol)
   Genes: SSED_RS13760 and SSED_RS09080 and SSED_RS13780

119. 12-methyl-3-oxo-tetra-decanoyl-ACP:NADP+ oxidoreductase (rxn05376_c0), EC 1.1.1.0
   NADPH + H+ + 12-methyl-3-oxo-tetra-decanoyl-ACP ⇌ NADP + 12-methyl-3-hydroxy-tetra-decanoyl-ACP  (cytosol)
   Genes: SSED_RS18505 and SSED_RS13770

120. 12-methyl-3-hydroxy-tetra-decanoyl-ACP hydro-lyase (rxn05377_c0), EC 4.2.1.0
   12-methyl-3-hydroxy-tetra-decanoyl-ACP → H2O + 12-methyl-trans-tetra-dec-2-enoyl-ACP  (cytosol)

121. 12-methyl-trans-tetra-dec-2-enoyl-ACP:NAD+ oxidoreductase (A-specific) (rxn05437_c0), EC 1.3.1.0
   NADH + H+ + 12-methyl-trans-tetra-dec-2-enoyl-ACP → NAD + 12-methyl-tetra-decanoyl-ACP  (cytosol)

122. 12-methyl-tetra-decanoyl-ACP:malonyl-[acyl-carrier-protein] C-acyltransferase (decarboxylating) (rxn05379_c0), EC 2.3.1.0
   Malonyl-acyl-carrierprotein- + 12-methyl-tetra-decanoyl-ACP → CO2 + ACP + 14-methyl-3-oxo-hexa-decanoyl-ACP  (cytosol)
   Genes: SSED_RS13760 and SSED_RS09080 and SSED_RS13780

123. 14-methyl-3-oxo-hexa-decanoyl-ACP:NADP+ oxidoreductase (rxn05380_c0), EC 1.1.1.0
   NADPH + H+ + 14-methyl-3-oxo-hexa-decanoyl-ACP ⇌ NADP + 14-methyl-3-hydroxy-hexa-decanoyl-ACP  (cytosol)
   Genes: SSED_RS18505 and SSED_RS13770

124. 14-methyl-3-hydroxy-hexa-decanoyl-ACP hydro-lyase (rxn05381_c0), EC 4.2.1.0
   14-methyl-3-hydroxy-hexa-decanoyl-ACP → H2O + 14-methyl-trans-hexa-dec-2-enoyl-ACP  (cytosol)

125. 14-methyl-trans-hexa-dec-2-enoyl-ACP:NADP+ oxidoreductase (A-specific) (rxn05382_c0), EC 1.3.1.0
   NADPH + H+ + 14-methyl-trans-hexa-dec-2-enoyl-ACP → NADP + 14-methyl-hexa-decanoyl-ACP  (cytosol)

126. anteisoheptadecanoyl-lipoteichoic acid synthesis (n=24), linked, N-acetylglucosamine substituted (rxn10311_c0), EC 2.7.8.-
   24 UDP-N-acetylglucosamine + Anteisoheptadecanoyllipoteichoic acid (n=24), linked, unsubstituted ⇌ 24 UDP + Anteisoheptadecanoyllipoteichoic acid (n=24), linked, N-acetyl-D-glucosamine  (cytosol)
   Genes: SSED_RS15890

127. citrate hydroxymutase (rxn00973_c0), EC 4.2.1.3
   Citrate ⇌ Isocitrate  (cytosol)
   Genes: SSED_RS02315
   KEGG R01324

128. DNA replication (rxn13783_c0)
   → DNA replication  (cytosol)
   Genes: SSED_RS13885 and SSED_RS08735 and SSED_RS20990 and SSED_RS02465 and SSED_RS00045 and SSED_RS08975 and SSED_RS08740 and SSED_RS18210 and SSED_RS14905 and SSED_RS02795 and SSED_RS22105 and SSED_RS05520 and SSED_RS12075 and SSED_RS04005 and SSED_RS16480 and SSED_RS00035 and SSED_RS14845 and SSED_RS00030 and SSED_RS04015

129. rxn12008 (rxn12008_c0), EC 2.5.1.-
   Isopentenyldiphosphate + all-trans-Heptaprenyl diphosphate → PPi + H+ + Farnesylfarnesylgeraniol  (cytosol)
   Genes: SSED_RS04900
   KEGG R05611

130. aminopeptidase (rxn12637_c0), EC 3.4.13.18
   H2O + gly-asp-L ⇌ Glycine + L-Aspartate  (cytosol)
   Genes: SSED_RS16560 or SSED_RS05215 or (SSED_RS04700 and SSED_RS13045) or SSED_RS17870 or SSED_RS13175 or (SSED_RS20350 and SSED_RS07705) or SSED_RS13175

131. Gly-Phe aminopeptidase (rxn12846_c0), EC 3.4.11.2
   H2O + Gly-Phe ⇌ Glycine + L-Phenylalanine  (cytosol)
   Genes: SSED_RS16560 or SSED_RS05215 or (SSED_RS04700 and SSED_RS13045) or SSED_RS17870 or SSED_RS13175 or (SSED_RS20350 and SSED_RS07705) or SSED_RS13175

132. aminopeptidase (rxn12641_c0), EC 3.4.13.18
   H2O + L-alanylglycine ⇌ Glycine + L-Alanine  (cytosol)
   Genes: SSED_RS16560 or SSED_RS05215 or (SSED_RS04700 and SSED_RS13045) or SSED_RS17870 or SSED_RS13175 or (SSED_RS20350 and SSED_RS07705) or SSED_RS13175

133. Gly-Try aminopeptidase (rxn12847_c0), EC 3.4.11.2
   H2O + Gly-Tyr ⇌ Glycine + L-Tyrosine  (cytosol)
   Genes: SSED_RS16560 or SSED_RS05215 or (SSED_RS04700 and SSED_RS13045) or SSED_RS17870 or SSED_RS13175 or (SSED_RS20350 and SSED_RS07705) or SSED_RS13175

134. aminopeptidase (rxn12646_c0), EC 3.4.13.18
   H2O + Gly-Gln ⇌ Glycine + L-Glutamine  (cytosol)
   Genes: SSED_RS16560 or SSED_RS05215 or (SSED_RS04700 and SSED_RS13045) or SSED_RS17870 or SSED_RS13175 or (SSED_RS20350 and SSED_RS07705) or SSED_RS13175

135. Gly-Cys aminopeptidase (rxn12844_c0), EC 3.4.11.2
   H2O + Gly-Cys ⇌ Glycine + L-Cysteine  (cytosol)
   Genes: SSED_RS16560 or SSED_RS05215 or (SSED_RS04700 and SSED_RS13045) or SSED_RS17870 or SSED_RS13175 or (SSED_RS20350 and SSED_RS07705) or SSED_RS13175

136. methionyl aminopeptidase (rxn12634_c0)
   H2O + gly-glu-L ⇌ L-Glutamate + Glycine  (cytosol)
   Genes: SSED_RS16560 or SSED_RS05215 or (SSED_RS04700 and SSED_RS13045) or SSED_RS17870 or SSED_RS13175 or (SSED_RS20350 and SSED_RS07705) or SSED_RS13175

137. 10-Formyltetrahydrofolate:L-glutamate ligase (ADP-forming) (rxn01210_c0), EC 6.3.2.12, 6.3.2.17
   ATP + L-Glutamate + 10-Formyltetrahydrofolate → ADP + Phosphate + H+ + 10-Formyl-THF-L-glutamate  (cytosol)
   Genes: SSED_RS08555
   KEGG R01654

138. methionyl aminopeptidase (rxn12640_c0)
   H2O + ala-L-glu-L ⇌ L-Glutamate + L-Alanine  (cytosol)
   Genes: SSED_RS16560 or SSED_RS05215 or (SSED_RS04700 and SSED_RS13045) or SSED_RS17870 or SSED_RS13175 or (SSED_RS20350 and SSED_RS07705) or SSED_RS13175

139. 4-Hydroxy-L-glutamate:2-oxoglutarate aminotransferase (rxn02339_c0), EC 2.6.1.23
   2-Oxoglutarate + 4-Hydroxy-L-glutamate ⇌ L-Glutamate + 4-Hydroxy-2-oxoglutarate  (cytosol)
   Genes: SSED_RS12065 and SSED_RS11650
   KEGG R03266

140. gamma-glutamyltranspeptidase family protein (rxn02792_c0), EC 2.3.2.2
   L-Glutamate + H+ + L-3-Cyanoalanine → H2O + CO2 + gamma-Glutamyl-3-aminopropiononitrile  (cytosol)
   Genes: SSED_RS04875 and SSED_RS14095

141. methionyl aminopeptidase (rxn12644_c0)
   H2O + ala-L-Thr-L ⇌ L-Alanine + L-Threonine  (cytosol)
   Genes: SSED_RS16560 or SSED_RS05215 or (SSED_RS04700 and SSED_RS13045) or SSED_RS17870 or SSED_RS13175 or (SSED_RS20350 and SSED_RS07705) or SSED_RS13175

142. aminopeptidase (rxn12639_c0), EC 3.4.13.18
   H2O + Ala-Gln ⇌ L-Alanine + L-Glutamine  (cytosol)
   Genes: SSED_RS16560 or SSED_RS05215 or (SSED_RS04700 and SSED_RS13045) or SSED_RS17870 or SSED_RS13175 or (SSED_RS20350 and SSED_RS07705) or SSED_RS13175

143. aminopeptidase (rxn12633_c0), EC 3.4.13.18
   H2O + ala-L-asp-L ⇌ L-Alanine + L-Aspartate  (cytosol)
   Genes: SSED_RS16560 or SSED_RS05215 or (SSED_RS04700 and SSED_RS13045) or SSED_RS17870 or SSED_RS13175 or (SSED_RS20350 and SSED_RS07705) or SSED_RS13175

144. aminopeptidase (rxn12642_c0), EC 3.4.13.18
   H2O + Ala-His ⇌ L-Alanine + L-Histidine  (cytosol)
   Genes: SSED_RS16560 or SSED_RS05215 or (SSED_RS04700 and SSED_RS13045) or SSED_RS17870 or SSED_RS13175 or (SSED_RS20350 and SSED_RS07705) or SSED_RS13175

145. methionyl aminopeptidase (rxn12636_c0)
   H2O + H+ + met-L-ala-L ⇌ L-Alanine + L-Methionine  (cytosol)
   Genes: SSED_RS16560 or SSED_RS05215 or (SSED_RS04700 and SSED_RS13045) or SSED_RS17870 or SSED_RS13175 or (SSED_RS20350 and SSED_RS07705) or SSED_RS13175

146. aminopeptidase (rxn12635_c0), EC 3.4.13.18
   H2O + Gly-Met ⇌ Glycine + L-Methionine  (cytosol)
   Genes: SSED_RS16560 or SSED_RS05215 or (SSED_RS04700 and SSED_RS13045) or SSED_RS17870 or SSED_RS13175 or (SSED_RS20350 and SSED_RS07705) or SSED_RS13175

147. Gly-Leu aminopeptidase (rxn12845_c0), EC 3.4.11.2
   H2O + Gly-Leu ⇌ Glycine + L-Leucine  (cytosol)
   Genes: SSED_RS16560 or SSED_RS05215 or (SSED_RS04700 and SSED_RS13045) or SSED_RS17870 or SSED_RS13175 or (SSED_RS20350 and SSED_RS07705) or SSED_RS13175

148. methionyl aminopeptidase (rxn12645_c0)
   H2O + gly-asn-L ⇌ Glycine + L-Asparagine  (cytosol)
   Genes: SSED_RS16560 or SSED_RS05215 or (SSED_RS04700 and SSED_RS13045) or SSED_RS17870 or SSED_RS13175 or (SSED_RS20350 and SSED_RS07705) or SSED_RS13175

149. L-phenylalanine,tetrahydrobiopterin:oxygen oxidoreductase(4-hydroxylating) (rxn04989_c0), EC 1.14.16.1
   O2 + L-Phenylalanine + Tetrahydrobiopterin → L-Tyrosine + 4a-Hydroxytetrahydrobiopterin  (cytosol)
   Genes: SSED_RS15390
   KEGG R07211

150. 4a-hydroxytetrahydrobiopterin hydro-lyase (rxn03236_c0), EC 4.2.1.96
   4a-Hydroxytetrahydrobiopterin ⇌ H2O + Dihydrobiopterin  (cytosol)
   Genes: SSED_RS15385
   KEGG R04734

151. Methyltransferase (rxn11944_c0), EC 2.1.1.-
   S-Adenosyl-homocysteine + H+ + 5-Methyltetrahydropteroyltri-L-glutamate ⇌ S-Adenosyl-L-methionine + Tetrahydropteroyltri-L-glutamate  (cytosol)
   Genes: SSED_RS18610

152. 4-methyl-pentanoyl-ACP:malonyl-[acyl-carrier-protein] C-acyltransferase (decarboxylating) (rxn05413_c0), EC 2.3.1.0
   Malonyl-acyl-carrierprotein- + 4-methyl-pentanoyl-ACP → CO2 + ACP + 6-methyl-3-oxo-heptanoyl-ACP  (cytosol)
   Genes: SSED_RS13760 and SSED_RS09080 and SSED_RS13780

153. 6-methyl-3-oxo-heptanoyl-ACP:NADP+ oxidoreductase (rxn05414_c0), EC 1.1.1.0
   NADPH + H+ + 6-methyl-3-oxo-heptanoyl-ACP ⇌ NADP + 6-methyl-3-hydroxy-heptanoyl-ACP  (cytosol)
   Genes: SSED_RS18505 and SSED_RS13770

154. NAD kinase (dTTP) (rxn10060_c0), EC 2.7.1.23
   NAD + TTP ⇌ NADP + H+ + dTDP  (cytosol)
   Genes: SSED_RS17415

155. palmitoyl-lipoteichoic acid synthesis (n=24), linked, N-acetylglucosamine substituted (rxn10307_c0), EC 2.7.8.-
   24 UDP-N-acetylglucosamine + Palmitoyllipoteichoic acid (n=24), linked, unsubstituted ⇌ 24 UDP + Palmitoyllipoteichoic acid (n=24), linked, N-acetyl-D-glucosamine  (cytosol)
   Genes: SSED_RS15890

156. methionyl aminopeptidase (rxn12638_c0)
   H2O + gly-pro-L → Glycine + L-Proline  (cytosol)
   Genes: SSED_RS16560 or SSED_RS05215 or (SSED_RS04700 and SSED_RS13045) or SSED_RS17870 or SSED_RS13175 or (SSED_RS20350 and SSED_RS07705) or SSED_RS13175

157. (S)-2-methylbutanoyl-CoA:oxygen 2,3-oxidoreductase (rxn02268_c0), EC 1.3.99.2
   O2 + 2 2-Methylbutyryl-CoA → 2 H2O + 2 Tiglyl-CoA  (cytosol)
   Genes: SSED_RS10775 and SSED_RS10385

158. FACOAL150(anteiso) (rxn05248_c0), EC 6.2.1.3
   ATP + CoA + fa4 → PPi + AMP + fa4coa  (cytosol)
   Genes: SSED_RS08625 and SSED_RS01710 and SSED_RS16430 and SSED_RS19310 and SSED_RS11875 and SSED_RS23275 and SSED_RS13250

159. 6-methyl-heptanoyl-ACP:malonyl-[acyl-carrier-protein] C-acyltransferase (decarboxylating) (rxn05417_c0), EC 2.3.1.0
   Malonyl-acyl-carrierprotein- + 6-methyl-heptanoyl-ACP → CO2 + ACP + 8-methyl-3-oxo-nonanoyl-ACP  (cytosol)
   Genes: SSED_RS13760 and SSED_RS09080 and SSED_RS13780

160. 8-methyl-3-oxo-nonanoyl-ACP:NADP+ oxidoreductase (rxn05418_c0), EC 1.1.1.0
   NADPH + H+ + 8-methyl-3-oxo-nonanoyl-ACP ⇌ NADP + 8-methyl-3-hydroxy-nonanoyl-ACP  (cytosol)
   Genes: SSED_RS18505 and SSED_RS13770

161. pyruvate ferredoxin oxidoreductase (rxn05938_c0), EC 1.2.7.1
   CO2 + Acetyl-CoA + H+ + Reducedferredoxin ⇌ CoA + Pyruvate + Oxidizedferredoxin  (cytosol)
   Genes: SSED_RS11925

162. 2-Acetolactate pyruvate-lyase (carboxylating) (rxn02185_c0), EC 2.2.1.6
   TPP + ALCTT ⇌ Pyruvate + 2-Hydroxyethyl-ThPP  (cytosol)
   Genes: SSED_RS13980 and SSED_RS21725 and SSED_RS13985 and SSED_RS21720
   KEGG R03050

163. (S)-2-Aceto-2-hydroxybutanoate pyruvate-lyase (carboxylating) (rxn03194_c0), EC 2.2.1.6
   2-Oxobutyrate + 2-Hydroxyethyl-ThPP ⇌ TPP + 2-Aceto-2-hydroxybutanoate  (cytosol)
   Genes: SSED_RS13985 and SSED_RS21720 and SSED_RS21725 and SSED_RS13980
   KEGG R04673

164. anteisopentadecanoyl-lipoteichoic acid synthesis (n=24), linked, N-acetylglucosamine substituted (rxn10314_c0), EC 2.7.8.-
   24 UDP-N-acetylglucosamine + Anteisopentadecanoyllipoteichoic acid (n=24), linked, unsubstituted ⇌ 24 UDP + Anteisopentadecanoyllipoteichoic acid (n=24), linked, N-acetyl-D-glucosamine  (cytosol)
   Genes: SSED_RS15890

165. NCAIR synthetase and NCAIR mutase (rxn05229_c0)
   ATP + H2CO3 + AIR → ADP + Phosphate + H+ + 5'-Phosphoribosyl-4-carboxy-5-aminoimidazole  (cytosol)
   Genes: SSED_RS06905

166. 4-amino-5-hydroxymethyl-2-methylpyrimidine synthetase (rxn09997_c0)
   H2O + AIR ⇌ 0.5 O2 + Phosphate + H+ + Glycolaldehyde + Toxopyrimidine  (cytosol)
   Genes: SSED_RS10450

167. Acetyl-CoA:carbon-dioxide ligase (ADP-forming) (rxn06673_c0), EC 6.4.1.2
   Acetyl-CoA + Carboxybiotin-carboxyl-carrier protein → Malonyl-CoA + Holo-[carboxylase]  (cytosol)
   Genes: SSED_RS20700
   KEGG R04386

168. guanylate kinase (GMP:dATP) (rxn09562_c0)
   H+ + dATP + GMP ⇌ GDP + dADP  (cytosol)
   Genes: SSED_RS01735

169. RNA transcription (rxn13784_c0)
   → RNA transcription  (cytosol)
   Genes: SSED_RS05890 and SSED_RS05960 and SSED_RS08505 and SSED_RS22540 and SSED_RS17715 and SSED_RS05575 and SSED_RS05515 and SSED_RS22390 and SSED_RS22535 and SSED_RS00025

170. Ferrocytochrome-c:oxygen oxidoreductase (rxn00058_c0), EC 1.7.2.1, 1.9.3.1
   O2 + 4 H+ + 4 Cytochrome c2+ ⇌ 2 H2O + 4 Cytochrome c3+  (cytosol)
   Genes: SSED_RS01015 or SSED_RS11595 or SSED_RS01010 or SSED_RS11590 or SSED_RS11585 or SSED_RS11580 or SSED_RS01000
   KEGG R00081

171. aldehyde dehydrogenase (aminoacetaldehyde, NAD) (rxn05735_c0)
   H2O + NAD + Aminoacetaldehyde → NADH + Glycine + 2 H+  (cytosol)
   Genes: SSED_RS01365 and SSED_RS19420 and SSED_RS13290

172. aminopeptidase (rxn12643_c0), EC 3.4.13.18
   H2O + Ala-Leu → L-Alanine + L-Leucine  (cytosol)
   Genes: SSED_RS16560 or SSED_RS05215 or (SSED_RS04700 and SSED_RS13045) or SSED_RS17870 or SSED_RS13175 or (SSED_RS20350 and SSED_RS07705) or SSED_RS13175

173. FACOAL170(anteiso) (rxn05251_c0), EC 6.2.1.3
   ATP + CoA + fa12 → PPi + AMP + fa12coa  (cytosol)
   Genes: SSED_RS08625 and SSED_RS01710 and SSED_RS16430 and SSED_RS19310 and SSED_RS11875 and SSED_RS23275 and SSED_RS13250

174. 2-octaprenyl-6-methoxyphenol hydroxylase (rxn12224_c0)
   O2 + 2-Octaprenyl-6-methoxyphenol → H2O + 2-Octaprenyl-6-methoxy-1,4-benzoquinone  (cytosol)
   Genes: SSED_RS19225

175. Protein biosynthesis (rxn13782_c0)
   → Protein biosynthesis  (cytosol)
   Genes: SSED_RS04905 and SSED_RS22550 and SSED_RS22510 and SSED_RS06125 and SSED_RS05675 and SSED_RS22545 and SSED_RS22530 and SSED_RS22450 and SSED_RS22420 and SSED_RS22460 and SSED_RS17695 and SSED_RS07420 and SSED_RS03895 and SSED_RS22405 and SSED_RS18200 and SSED_RS22505 and SSED_RS15225 and SSED_RS05965 and SSED_RS22490 and SSED_RS22455 and SSED_RS05180 and SSED_RS22465 and SSED_RS22385 and SSED_RS11135 and SSED_RS02805 and SSED_RS22480 and SSED_RS03840 and SSED_RS13640 and SSED_RS22400 and SSED_RS05530 and SSED_RS02790 and SSED_RS22430 and SSED_RS00075 and SSED_RS22500 and SSED_RS03910 and SSED_RS01990 and SSED_RS13645 and SSED_RS22470 and SSED_RS07965 and SSED_RS00070 and SSED_RS13790 and SSED_RS22435 and SSED_RS06110 and SSED_RS11090 and SSED_RS05950 and SSED_RS04910 and SSED_RS01985 and SSED_RS22475 and SSED_RS22395 and SSED_RS11095 and SSED_RS22525 and SSED_RS22190 and SSED_RS10535 and SSED_RS22425 and SSED_RS03845 and SSED_RS16555 and SSED_RS11080 and SSED_RS13915 and SSED_RS04340 and SSED_RS06770 and SSED_RS00170 and SSED_RS22555 and SSED_RS22485 and SSED_RS03905 and SSED_RS22445 and SSED_RS12375 and SSED_RS22440 and SSED_RS22415 and SSED_RS22495

176. 12-methyl-tridecanoyl-ACP:malonyl-[acyl-carrier-protein] C-acyltransferase (decarboxylating) (rxn05429_c0), EC 2.3.1.0
   Malonyl-acyl-carrierprotein- + 12-methyl-tridecanoyl-ACP → CO2 + ACP + 14-methyl-3-oxo-pentadecanoyl-ACP  (cytosol)
   Genes: SSED_RS13760 and SSED_RS09080 and SSED_RS13780

177. 14-methyl-3-oxo-pentadecanoyl-ACP:NADP+ oxidoreductase (rxn05430_c0), EC 1.1.1.0
   NADPH + H+ + 14-methyl-3-oxo-pentadecanoyl-ACP ⇌ NADP + 14-methyl-3-hydroxy-pentadecanoyl-ACP  (cytosol)
   Genes: SSED_RS18505 and SSED_RS13770

178. Adenosine 3',5'-bisphosphate 3'-phosphohydrolase (rxn00137_c0), EC 3.1.3.7
   H2O + Adenosine 3-5-bisphosphate → Phosphate + AMP  (cytosol)
   Genes: SSED_RS22685
   KEGG R00188

179. acyl-CoA dehydrogenase (decanoyl-CoA) (rxn10012_c0)
   NADH + H+ + (2E)-Decenoyl-CoA → NAD + Decanoyl-CoA  (cytosol)
   Genes: SSED_RS10775 and SSED_RS10385

180. 2-Acetolactate methylmutase (rxn02187_c0), EC 5.4.99.3
   ALCTT ⇌ 2-Oxo-3-hydroxyisovalerate  (cytosol)
   Genes: SSED_RS21730
   KEGG R03052

181. 3-Oxooctodecanoyl-ACP:malonyl-[acyl-carrier-protein] C-acyltransferase (decarboxylating) (rxn05460_c0), EC 2.3.1.0
   hexadecanoyl-acp + Malonyl-acyl-carrierprotein- → CO2 + ACP + 3-Oxooctodecanoyl-ACP  (cytosol)
   Genes: SSED_RS13760 and SSED_RS09080 and SSED_RS13780

182. 3-Hydroxyoctodecanoyl-ACP:NADP+ oxidoreductase (rxn05461_c0), EC 1.1.1.0
   NADPH + H+ + 3-Oxooctodecanoyl-ACP ⇌ NADP + 3-Hydroxyoctodecanoyl-ACP  (cytosol)
   Genes: SSED_RS18505 and SSED_RS13770

183. isopentadecanoyl-lipoteichoic acid synthesis (n=24), linked, N-acetylglucosamine substituted (rxn10313_c0), EC 2.7.8.-
   24 UDP-N-acetylglucosamine + Isopentadecanoyllipoteichoic acid (n=24), linked, unsubstituted ⇌ 24 UDP + Isopentadecanoyllipoteichoic acid (n=24), linked, N-acetyl-D-glucosamine  (cytosol)
   Genes: SSED_RS15890

184. rxn04132 (rxn04132_c0)
   H2O + 5-Hydroxyisourate → CO2 + H+ + (R)-Allantoin  (cytosol)
   KEGG R06063

185. isoheptadecanoyl-lipoteichoic acid synthesis (n=24), linked, N-acetylglucosamine substituted (rxn10310_c0), EC 2.7.8.-
   24 UDP-N-acetylglucosamine + Isoheptadecanoyllipoteichoic acid (n=24), linked, unsubstituted ⇌ 24 UDP + Isoheptadecanoyllipoteichoic acid (n=24), linked, N-acetyl-D-glucosamine  (cytosol)
   Genes: SSED_RS15890

186. FACOAL140(ISO) (rxn05247_c0), EC 6.2.1.3
   ATP + CoA + fa1 → PPi + AMP + fa1coa  (cytosol)
   Genes: SSED_RS08625 and SSED_RS01710 and SSED_RS16430 and SSED_RS19310 and SSED_RS11875 and SSED_RS23275 and SSED_RS13250

187. Nitrous-oxide:(acceptor) oxidoreductase (NO-forming) (rxn11932_c0), EC 1.7.99.7
   Quinol + 2 NO ⇌ H2O + Chinone + Nitrous oxide  (cytosol)
   Genes: SSED_RS19970

188. Glycerone phosphate phosphohydrolase (alkaline optimum) (rxn00743_c0), EC 3.1.3.1, 3.1.3.2
   H2O + Glycerone-phosphate → Phosphate + Glycerone  (cytosol)
   Genes: SSED_RS20735 and SSED_RS06425 and SSED_RS06420 and SSED_RS05645
   KEGG R01010

189. glycerol-3-phosphate: acyl-coa acyltransferase (16:0) (rxn10202_c0), EC 2.3.1.15
   H+ + Glycerol-3-phosphate + Palmitoyl-CoA → CoA + 1-hexadecanoyl-sn-glycerol 3-phosphate  (cytosol)
   Genes: SSED_RS01030 or (SSED_RS13785 and SSED_RS05540)

190. palmitoyl-1-acylglycerol-3-phosphate O-acyltransferase (rxn10211_c0), EC 2.3.1.51
   Palmitoyl-CoA + 1-hexadecanoyl-sn-glycerol 3-phosphate → CoA + 1,2-dihexadecanoyl-sn-glycerol 3-phosphate  (cytosol)
   Genes: SSED_RS22675 and SSED_RS03210 and SSED_RS21770

191. FACOAL170(ISO) (rxn05252_c0), EC 6.2.1.3
   ATP + CoA + fa11 → PPi + AMP + fa11coa  (cytosol)
   Genes: SSED_RS08625 and SSED_RS01710 and SSED_RS16430 and SSED_RS19310 and SSED_RS11875 and SSED_RS23275 and SSED_RS13250

192. D-glucose-6-phosphate aldose-ketose-isomerase (rxn00558_c0), EC 5.3.1.9
   D-glucose-6-phosphate ⇌ D-fructose-6-phosphate  (cytosol)
   Genes: SSED_RS06075
   KEGG R00771

193. stearoyl-lipoteichoic acid synthesis (n=24), linked, N-acetylglucosamine substituted (rxn10309_c0), EC 2.7.8.-
   24 UDP-N-acetylglucosamine + Stearoyllipoteichoic acid (n=24), linked, unsubstituted ⇌ 24 UDP + Stearoyllipoteichoic acid (n=24), linked, N-acetyl-D-glucosamine  (cytosol)
   Genes: SSED_RS15890

194. FACOAL150(ISO) (rxn05249_c0), EC 6.2.1.3
   ATP + CoA + fa3 → PPi + AMP + fa3coa  (cytosol)
   Genes: SSED_RS08625 and SSED_RS01710 and SSED_RS16430 and SSED_RS19310 and SSED_RS11875 and SSED_RS23275 and SSED_RS13250

195. Dihydrolipoamide:NAD+ oxidoreductase (rxn01241_c0), EC 1.8.1.4
   NAD + Dihydrolipoamide ⇌ NADH + H+ + Lipoamide  (cytosol)
   Genes: SSED_RS02290 or SSED_RS02290
   KEGG R01698

196. isohexadecanoyl-lipoteichoic acid synthesis (n=24), linked, N-acetylglucosamine substituted (rxn10315_c0), EC 2.7.8.-
   24 UDP-N-acetylglucosamine + Isohexadecanoyllipoteichoic acid (n=24), linked, unsubstituted ⇌ 24 UDP + Isohexadecanoyllipoteichoic acid (n=24), linked, N-acetyl-D-glucosamine  (cytosol)
   Genes: SSED_RS15890

197. acyl-CoA dehydrogenase (dodecanoyl-CoA) (rxn10013_c0)
   NADH + H+ + (2E)-Dodecenoyl-CoA → NAD + Lauroyl-CoA  (cytosol)
   Genes: SSED_RS10775 and SSED_RS10385

198. rxn04133 (rxn04133_c0)
   H2O + 5-Hydroxyisourate → CO2 + H+ + Allantoin  (cytosol)
   KEGG R06064

199. 8-methyl-nonanoyl-ACP:malonyl-[acyl-carrier-protein] C-acyltransferase (decarboxylating) (rxn05421_c0), EC 2.3.1.0
   Malonyl-acyl-carrierprotein- + 8-methyl-nonanoyl-ACP → CO2 + ACP + 10-methyl-3-oxo-undecanoyl-ACP  (cytosol)
   Genes: SSED_RS13760 and SSED_RS09080 and SSED_RS13780

200. 10-methyl-3-oxo-undecanoyl-ACP:NADP+ oxidoreductase (rxn05422_c0), EC 1.1.1.0
   NADPH + H+ + 10-methyl-3-oxo-undecanoyl-ACP ⇌ NADP + 10-methyl-3-hydroxy-undecanoyl-ACP  (cytosol)
   Genes: SSED_RS18505 and SSED_RS13770

201. hydrogen peroxide reductase (thioredoxin) (rxn09296_c0), EC 1.11.1.-
   H2O2 + trdrd → 2 H2O + trdox  (cytosol)
   Genes: SSED_RS22325 and SSED_RS21415

202. myristoyl-lipoteichoic acid synthesis (n=24), linked, N-acetylglucosamine substituted (rxn10308_c0), EC 2.7.8.-
   24 UDP-N-acetylglucosamine + Myristoyllipoteichoic acid (n=24), linked, unsubstituted ⇌ 24 UDP + Myristoyllipoteichoic acid (n=24), linked, N-acetyl-D-glucosamine  (cytosol)
   Genes: SSED_RS15890

203. protein-dithiol:NADP+ oxidoreductase (rxn06526_c0), EC 1.8.1.8
   NADP + Protein dithiol ⇌ NADPH + H+ + Protein disulfide  (cytosol)
   Genes: SSED_RS20940
   KEGG R03914

204. Cystathionine L-homocysteine-lyase (deaminating) (rxn00950_c0), EC 4.4.1.8
   H2O + Cystathionine → NH3 + Pyruvate + Homocysteine  (cytosol)
   Genes: SSED_RS13115
   KEGG R01285

205. isotetradecanoyl-lipoteichoic acid synthesis (n=24), linked, N-acetylglucosamine substituted (rxn10312_c0), EC 2.7.8.-
   24 UDP-N-acetylglucosamine + Isotetradecanoyllipoteichoic acid (n=24), linked, unsubstituted ⇌ 24 UDP + Isotetradecanoyllipoteichoic acid (n=24), linked, N-acetyl-D-glucosamine  (cytosol)
   Genes: SSED_RS15890

206. 10-methyl-undecanoyl-ACP:malonyl-[acyl-carrier-protein] C-acyltransferase (decarboxylating) (rxn05425_c0), EC 2.3.1.0
   Malonyl-acyl-carrierprotein- + 10-methyl-undecanoyl-ACP → CO2 + ACP + 12-methyl-3-oxo-tridecanoyl-ACP  (cytosol)
   Genes: SSED_RS13760 and SSED_RS09080 and SSED_RS13780

207. 12-methyl-3-oxo-tridecanoyl-ACP:NADP+ oxidoreductase (rxn05426_c0), EC 1.1.1.0
   NADPH + H+ + 12-methyl-3-oxo-tridecanoyl-ACP ⇌ NADP + 12-methyl-3-hydroxy-tridecanoyl-ACP  (cytosol)
   Genes: SSED_RS18505 and SSED_RS13770

208. S-Adenosyl-L-methionine hydrolase (rxn00125_c0), EC 3.3.1.2
   H+ + 5-Methylthioadenosine + L-Homoserine → H2O + S-Adenosyl-L-methionine  (cytosol)
   KEGG R00175